One subsystem of Path2Models BMID000000140849, a genome-scale metabolic model of Alicyclobacillus acidocaldarius (strain Tc-4-1): 2 reactions and 2 genes.
The model assigns no subsystems; reactions are grouped by the KEGG pathway of their KEGG reaction, so a group may be only a fragment of its pathway. Arrows are two-way because the pipeline did not curate directions.

1. 1-hydroxymethylnaphthalene:NAD+ oxidoreductase, EC 1.1.1.1
   H(+) + NADH(2-) + 1-naphthaldehyde ⇌ (1-naphthyl)methanol + NAD(+)  (intracellular)
   Genes: TC41_0786 or TC41_2683
   KEGG R06917

2. (2-naphthyl)methanol:NAD+ oxidoreductase, EC 1.1.1.1, 1.1.1.90
   H(+) + NADH(2-) + 2-naphthaldehyde ⇌ (2-naphthyl)methanol + NAD(+)  (intracellular)
   Genes: TC41_0786 or TC41_2683
   KEGG R06927

Genes: TC41_0786, TC41_2683

Subsystem: Naphthalene degradation